Valine, leucine and isoleucine biosynthesis in Turneriella parva DSM 21527
Subsystem of KBase model GCF_000266885.1, a genome-scale metabolic model of Turneriella parva DSM 21527. It holds 8 reactions and 6 genes.
The model file names no subsystems; reactions are grouped by the subsystem or pathway that their identifiers have in BiGG, VMH, KEGG or MetaCyc, so a group may be only a fragment of its pathway.

1. acetyl-CoA:3-methyl-2-oxobutanoate C-acetyltransferase (thioester-hydrolysing, carboxymethyl-forming), EC 2.3.3.13, 4.1.3.12
   H2O + Acetyl-CoA + 3-Methyl-2-oxobutanoate => CoA + H+ + 2-Isopropylmalate  (cytosol)
   Genes: TURPA_RS18150

2. 2-Isopropylmalate hydro-lyase, EC 4.2.1.33
   2-Isopropylmalate <=> H2O + 2-Isopropylmaleate  (cytosol)
   Genes: TURPA_RS15640 or TURPA_RS15645 or (TURPA_RS15640 and TURPA_RS15645)

3. 3-Isopropylmalate hydro-lyase, EC 4.2.1.33
   3-Isopropylmalate <=> H2O + 2-Isopropylmaleate  (cytosol)
   Genes: TURPA_RS15640 or TURPA_RS15645 or (TURPA_RS15640 and TURPA_RS15645)

4. (S)-2-Aceto-2-hydroxybutanoate:NADP+ oxidoreductase (isomerizing), EC 1.1.1.86, 5.4.99.3
   2-Aceto-2-hydroxybutanoate <=> (R)-3-Hydroxy-3-methyl-2-oxopentanoate  (cytosol)
   Genes: TURPA_RS11320

5. (R)-2,3-Dihydroxy-3-methylpentanoate:NADP+ oxidoreductase (isomerizing), EC 1.1.1.86
   NADP + 2,3-Dihydroxy-3-methylvalerate <=> NADPH + H+ + (R)-3-Hydroxy-3-methyl-2-oxopentanoate  (cytosol)
   Genes: TURPA_RS11320

6. 3-Isopropylmalate:NAD+ oxidoreductase, EC 1.1.1.85
   NAD + 3-Isopropylmalate <=> NADH + H+ + 2-isopropyl-3-oxosuccinate  (cytosol)
   Genes: TURPA_RS09705

7. (R)-2,3-Dihydroxy-3-methylpentanoate hydro-lyase, EC 4.2.1.9
   2,3-Dihydroxy-3-methylvalerate => H2O + 3MOP  (cytosol)
   Genes: TURPA_RS15475

8. (R)-2,3-Dihydroxy-3-methylbutanoate:NADP+ oxidoreductase (isomerizing), EC 1.1.1.86
   NADP + 2,3-Dihydroxy-isovalerate <=> NADPH + H+ + 2-Oxo-3-hydroxyisovalerate  (cytosol)
   Genes: TURPA_RS11320